Pathway: Ascorbate and aldarate metabolism - Escherichia coli O157:H7 TW14359 (EHEC)
KEGG pathway etw00053
Organism: Escherichia coli O157:H7 TW14359 (EHEC) (Prokaryotes > Bacteria > Enterobacteria > Escherichia)
The steps and any description are KEGG's general ones. This genome's genes are matched to them by orthology.
Class: Metabolism > Carbohydrate metabolism

[Ascorbate degradation, ascorbate => D-xylulose-5P (module M00550, complete in this genome)]
(1) Ascorbate => L-Ascorbate 6-phosphate. Protein N(pi)-phospho-L-histidine + Ascorbate <=> Protein histidine + L-Ascorbate 6-phosphate (R07671, EC 2.7.1.194). Catalysed by ascorbate PTS system EIIA or EIIAB component: ulaC (ECSP_5295); ascorbate PTS system EIIB component: ECSP_0961, ulaB (ECSP_5294); ascorbate PTS system EIIC component: ECSP_0960, ulaA (ECSP_5293).
(2) L-Ascorbate 6-phosphate => 3-Dehydro-L-gulonate 6-phosphate. L-Ascorbate 6-phosphate + H2O <=> 3-Dehydro-L-gulonate 6-phosphate (R07677, EC 3.1.1.-). Catalysed by L-ascorbate 6-phosphate lactonase: ulaG (ECSP_5292).
(3) 3-Dehydro-L-gulonate 6-phosphate => L-Xylulose 5-phosphate. 3-Dehydro-L-gulonate 6-phosphate + H+ <=> L-Xylulose 5-phosphate + CO2 (R07125, EC 4.1.1.85). Catalysed by 3-dehydro-L-gulonate-6-phosphate decarboxylase: ulaD (ECSP_5296).
(4) L-Xylulose 5-phosphate => L-Ribulose 5-phosphate. L-Ribulose 5-phosphate <=> L-Xylulose 5-phosphate (R03244, EC 5.1.3.22). Catalysed by L-ribulose-5-phosphate 3-epimerase: ulaE (ECSP_5297).
(5) L-Ribulose 5-phosphate <=> D-Xylulose 5-phosphate (R05850, EC 5.1.3.4). Catalysed by L-ribulose-5-phosphate 4-epimerase: araD (ECSP_0065), ulaF (ECSP_5298).

[Further reactions]
  UDP-glucose => UDP-glucuronate. UDP-glucose + H2O + 2 NAD+ <=> UDP-glucuronate + 2 NADH + 2 H+ (R00286, EC 1.1.1.22). Catalysed by UDPglucose 6-dehydrogenase: ugd (ECSP_2779).
  D-Glucarate <=> 5-Dehydro-4-deoxy-D-glucarate. D-Glucarate <=> 5-Dehydro-4-deoxy-D-glucarate + H2O (R02752, EC 4.2.1.40). Catalysed by glucarate dehydratase: gudD (ECSP_3739).
  5-Dehydro-4-deoxy-D-glucarate <=> 2-Hydroxy-3-oxopropanoate + Pyruvate. 5-Dehydro-4-deoxy-D-glucarate <=> Pyruvate + 2-Hydroxy-3-oxopropanoate (R02754, EC 4.1.2.20). Catalysed by 2-dehydro-3-deoxyglucarate aldolase: garL (ECSP_4097).
  2-Hydroxy-3-oxopropanoate + Pyruvate <=> 2-Dehydro-3-deoxy-D-glucarate (R03277, EC 4.1.2.20). Catalysed by 2-dehydro-3-deoxyglucarate aldolase: garL.
  D-Glucarate <=> 2-Dehydro-3-deoxy-D-glucarate. D-Glucarate <=> 2-Dehydro-3-deoxy-D-glucarate + H2O (R08056, EC 4.2.1.40). Catalysed by glucarate dehydratase: gudD.
  L-Galactonate => D-Tagaturonate. L-Galactonate + NAD+ <=> D-Tagaturonate + NADH + H+ (R12146, EC 1.1.1.414). Catalysed by L-galactonate 5-dehydrogenase: yjjN (ECSP_5441).
  D-Galactarate <=> 5-Dehydro-4-deoxy-D-glucarate. D-Galactarate <=> 5-Dehydro-4-deoxy-D-glucarate + H2O (R05608, EC 4.2.1.42). Catalysed by galactarate dehydratase: garD (ECSP_4099).

[Modules complete in this genome]
  Ascorbate degradation, ascorbate => D-xylulose-5P (M00550)
